Fatty acid biosynthesis in an organism or community that the file does not name
Subsystem of iCyh755 (Fxe/biomodels), a genome-scale metabolic model of an organism or community that the file does not name. It holds 38 reactions and 23 genes.
The model file names no subsystems; reactions are grouped by the subsystem or pathway that their identifiers have in BiGG, VMH, KEGG or MetaCyc, so a group may be only a fragment of its pathway.

- ATP + Acetyl-CoA + H2CO3 => H+ + ADP + Phosphate + Malonyl-CoA in the cytosol. Acetyl-CoA:carbon-dioxide ligase (ADP-forming) (EC 6.4.1.2), encoded by Cyan8802_0937 and Cyan8802_0565 and Cyan8802_1455 and Cyan8802_0197.
- Malonyl-CoA + ACP => CoA + Malonyl-acyl-carrierprotein- in the cytosol. malonyl-ACP:[acyl-carrier-protein] transferase (EC 2.3.1.39), encoded by Cyan8802_1832.
- H+ + Octanoyl-ACP + Malonyl-acyl-carrierprotein- => CO2 + 3-oxodecanoyl-acp + ACP in the cytosol. Octanoyl-[acyl-carrier protein]:malonyl-[acyl-carrier-protein] (EC 2.3.1.41), encoded by Cyan8802_2873 or Cyan8802_2873.
- H+ + NADPH + 3-oxodecanoyl-acp => NADP + (R)-3-Hydroxydecanoyl-[acyl-carrier protein] in the cytosol. (3R)-3-Hydroxydecanoyl-[acyl-carrier-protein]:NADP+ oxidoreductase (EC 1.1.1.100), encoded by Cyan8802_4325.
- (R)-3-Hydroxydecanoyl-[acyl-carrier protein] => H2O + (2E)-Decenoyl-[acp] in the cytosol. (3R)-3-Hydroxybutanoyl-[acyl-carrier-protein] hydro-lyase (EC 4.2.1.58), encoded by Cyan8802_1975.
- NADH + H+ + (2E)-Decenoyl-[acp] => NAD + Decanoyl-ACP in the cytosol. Decanoyl-[acyl-carrier protein]:malonyl-CoA (EC 1.3.1.10), encoded by Cyan8802_2081.
- H+ + Decanoyl-ACP + Malonyl-acyl-carrierprotein- => CO2 + 3-oxododecanoyl-acp + ACP in the cytosol. Decanoyl-[acyl-carrier protein]:malonyl-[acyl-carrier-protein] (EC 2.3.1.41), encoded by Cyan8802_2873 or Cyan8802_2873.
- H+ + NADPH + 3-oxododecanoyl-acp => NADP + D-3-Hydroxydodecanoyl-[acp] in the cytosol. (3R)-3-Hydroxydodecanoyl-[acyl-carrier-protein]:NADP+ oxidoreductase (EC 1.1.1.100), encoded by Cyan8802_4325.
- D-3-Hydroxydodecanoyl-[acp] => H2O + (2E)-Dodecenoyl-[acp] in the cytosol. (3R)-3-Hydroxybutanoyl-[acyl-carrier-protein] hydro-lyase (EC 4.2.1.58), encoded by Cyan8802_1975.
- NADH + H+ + (2E)-Dodecenoyl-[acp] => NAD + Dodecanoyl-ACP in the cytosol. Dodecanoyl-[acyl-carrier protein]:malonyl-CoA (EC 1.3.1.10), encoded by Cyan8802_2081.
- H+ + Dodecanoyl-ACP + Malonyl-acyl-carrierprotein- => CO2 + 3-oxotetradecanoyl-acp + ACP in the cytosol. dodecanoyl-[acyl-carrier-protein]:malonyl-[acyl-carrier-protein] (EC 2.3.1.41), encoded by Cyan8802_2873 or Cyan8802_2873.
- H+ + NADPH + 3-oxotetradecanoyl-acp => NADP + HMA in the cytosol. (3R)-3-Hydroxytetradecanoyl-[acyl-carrier-protein]:NADP+ (EC 1.1.1.100), encoded by Cyan8802_4325.
- HMA => H2O + (2E)-Tetradecenoyl-[acp] in the cytosol. (3R)-3-Hydroxypalmitoyl-[acyl-carrier-protein] hydro-lyase (EC 4.2.1.61), encoded by Cyan8802_1975.
- NADH + H+ + (2E)-Tetradecenoyl-[acp] => NAD + Myristoyl-ACP in the cytosol. Tetradecanoyl-[acyl-carrier protein]:malonyl-CoA (EC 1.3.1.9), encoded by Cyan8802_2081.
- H+ + Myristoyl-ACP + Malonyl-acyl-carrierprotein- => CO2 + 3-oxohexadecanoyl-acp + ACP in the cytosol. Tetradecanoyl-[acyl-carrier protein]:malonyl-[acyl-carrier-protein] (EC 2.3.1.41), encoded by Cyan8802_2873 or Cyan8802_2873.
- H+ + NADPH + 3-oxohexadecanoyl-acp => NADP + R-3-hydroxypalmitoyl-acyl-carrierprotein- in the cytosol. (3R)-3-Hydroxypalmitoyl-[acyl-carrier-protein]:NADP+ oxidoreductase (EC 1.1.1.100), encoded by Cyan8802_4325.
- R-3-hydroxypalmitoyl-acyl-carrierprotein- => H2O + (2E)-Hexadecenoyl-[acp] in the cytosol. (3R)-3-Hydroxypalmitoyl-[acyl-carrier-protein] hydro-lyase (EC 4.2.1.58), encoded by Cyan8802_1975.
- NADH + H+ + (2E)-Hexadecenoyl-[acp] => NAD + hexadecanoyl-acp in the cytosol. Hexadecanoyl-[acyl-carrier protein]:malonyl-CoA (EC 1.3.1.10), encoded by Cyan8802_2081.
- hexadecanoyl-acp + Malonyl-acyl-carrierprotein- => CO2 + ACP + 3-Oxostearoyl-[acp] in the cytosol. 3oxoacyl-acp synthase (c18:0) (EC 2.3.1.41), encoded by Cyan8802_2873.
- Acetyl-CoA + ACP => CoA + Acetyl-ACP in the cytosol. acetyl-CoA:[acyl-carrier-protein] S-acetyltransferase (EC 2.3.1.38), encoded by Cyan8802_1833.
- H+ + Malonyl-acyl-carrierprotein- + Acetyl-ACP => CO2 + Acetoacetyl-ACP + ACP in the cytosol. Acyl-[acyl-carrier-protein]:malonyl-[acyl-carrier-protein] (EC 2.3.1.41), encoded by Cyan8802_2873.
- H+ + NADPH + Acetoacetyl-ACP => NADP + (R)-3-Hydroxybutanoyl-[acyl-carrier protein] in the cytosol. (3R)-3-Hydroxybutanoyl-[acyl-carrier protein]:NADP+ oxidoreductase (EC 1.1.1.100), encoded by Cyan8802_4325.
- (R)-3-Hydroxybutanoyl-[acyl-carrier protein] => H2O + But-2-enoyl-[acyl-carrier protein] in the cytosol. (3R)-3-Hydroxybutanoyl-[acyl-carrier-protein] hydro-lyase (EC 4.2.1.58), encoded by Cyan8802_1975.
- H+ + NADPH + But-2-enoyl-[acyl-carrier protein] => NADP + Butyryl-ACP in the cytosol. Butyryl-[acyl-carrier protein]:malonyl-CoA (EC 1.3.1.10), encoded by Cyan8802_2081.
- H+ + Malonyl-acyl-carrierprotein- + Butyryl-ACP => CO2 + 3-Oxohexanoyl-[acp] + ACP in the cytosol. butyryl-[acyl-carrier protein]:malonyl-[acyl-carrier-protein] (EC 2.3.1.41), encoded by Cyan8802_2873 or Cyan8802_2873.
- H+ + NADPH + 3-Oxohexanoyl-[acp] => NADP + D-3-Hydroxyhexanoyl-[acp] in the cytosol. (3R)-3-Hydroxyhexanoyl-[acyl-carrier-protein]:NADP+ oxidoreductase (EC 1.1.1.100), encoded by Cyan8802_4325.
- D-3-Hydroxyhexanoyl-[acp] => H2O + (2E)-Hexenoyl-[acp] in the cytosol. (3R)-3-Hydroxybutanoyl-[acyl-carrier-protein] hydro-lyase (EC 4.2.1.58), encoded by Cyan8802_1975.
- NADH + H+ + (2E)-Hexenoyl-[acp] => NAD + Hexanoyl-ACP in the cytosol. Hexanoyl-[acyl-carrier protein]:malonyl-CoA (EC 1.3.1.10), encoded by Cyan8802_2081.
- H+ + Hexanoyl-ACP + Malonyl-acyl-carrierprotein- => CO2 + 3-oxooctanoyl-acp + ACP in the cytosol. hexanoyl-[acyl-carrier protein]:malonyl-[acyl-carrier-protein] (EC 2.3.1.41), encoded by Cyan8802_2873 or Cyan8802_2873.
- H+ + NADPH + 3-oxooctanoyl-acp => NADP + (R)-3-Hydroxyoctanoyl-[acyl-carrier protein] in the cytosol. (3R)-3-Hydroxyoctanoyl-[acyl-carrier-protein]:NADP+ oxidoreductase (EC 1.1.1.100), encoded by Cyan8802_4325.
- (R)-3-Hydroxyoctanoyl-[acyl-carrier protein] => H2O + (2E)-Octenoyl-[acp] in the cytosol. (3R)-3-Hydroxybutanoyl-[acyl-carrier-protein] hydro-lyase (EC 4.2.1.58), encoded by Cyan8802_1975.
- NADH + H+ + (2E)-Octenoyl-[acp] => NAD + Octanoyl-ACP in the cytosol. Octanoyl-[acyl-carrier protein]:malonyl-CoA (EC 1.3.1.10), encoded by Cyan8802_2081.
- H+ + NADPH + 3-Oxostearoyl-[acp] => NADP + 3-Hydroxystearoyl-[acp] in the cytosol. 3oxoacyl-acp reductase (c18:0) (EC 1.1.1.100), encoded by Cyan8802_4325.
- 3-Hydroxystearoyl-[acp] => H2O + (2E)-Octadecenoyl-[acp] in the cytosol. 3hydroxyacyl-acp dehydratase (c18:0) (EC 4.2.1.61), encoded by Cyan8802_1975.
- NADH + H+ + (2E)-Octadecenoyl-[acp] => NAD + Stearoyl-[acyl-carrier protein] in the cytosol. rxn07579 (EC 1.3.1.10), encoded by Cyan8802_2081.
- H+ + NADPH + (2E)-Tetradecenoyl-[acp] => NADP + Myristoyl-ACP in the cytosol. Tetradecanoyl-[acyl-carrier protein]:malonyl-CoA (EC 1.3.1.10), encoded by Cyan8802_2081.
- H+ + Acetyl-CoA + Malonyl-acyl-carrierprotein- => CO2 + CoA + Acetoacetyl-ACP in the cytosol. beta-ketoacyl-ACP synthase (2) (EC 2.3.1.41), encoded by Cyan8802_1833.
- H+ + ATP + CoA + Palmitate => PPi + AMP + Palmitoyl-CoA in the cytosol. Palmitate:CoA ligase (AMP-forming) (EC 6.2.1.3), encoded by Cyan8802_0339 or Cyan8802_1861 or Cyan8802_1865 or Cyan8802_2184 or Cyan8802_3090 or Cyan8802_3092 or Cyan8802_3094 or Cyan8802_3097 or Cyan8802_3737 or Cyan8802_3739 or Cyan8802_3740 or Cyan8802_3741 or Cyan8802_4074.

Genes: Cyan8802_0937, Cyan8802_0565, Cyan8802_1455, Cyan8802_0197, Cyan8802_2081, Cyan8802_1975, Cyan8802_4325, Cyan8802_2873, Cyan8802_1833, Cyan8802_1832, Cyan8802_0339, Cyan8802_1861, Cyan8802_1865, Cyan8802_2184, Cyan8802_3090, Cyan8802_3092, Cyan8802_3094, Cyan8802_3097, Cyan8802_3737, Cyan8802_3739, Cyan8802_3740, Cyan8802_3741, Cyan8802_4074